A KEGG organism pathway
Organism: Shewanella sp. W3-18-1 (Prokaryotes > Bacteria > other Gammaproteobacteria > Shewanella)
The steps and any description are KEGG's general ones. This genome's genes are matched to them by orthology.

[Reactions]
  3-Hydroxy-L-kynurenine => 3-Hydroxyanthranilate. 3-Hydroxy-L-kynurenine + H2O <=> 3-Hydroxyanthranilate + L-Alanine (R02668, EC 3.7.1.3). Catalysed by kynureninase: Sputw3181_0261.
  3-Hydroxyanthranilate => Cinnavalininate. 2 3-Hydroxyanthranilate + 4 Oxygen <=> Cinnavalininate + 2 Superoxide + 2 Hydrogen peroxide + 2 H+ (R02670, EC 1.11.1.21, 1.11.1.6). Catalysed by catalase: Sputw3181_3582, Sputw3181_2629; catalase-peroxidase: Sputw3181_0269.
  (Indol-3-yl)acetamide => Indole-3-acetate. (Indol-3-yl)acetamide + H2O <=> Indole-3-acetate + Ammonia (R03096, EC 3.5.1.4). Catalysed by amidase: Sputw3181_1251.
  L-Formylkynurenine => Formylanthranilate. L-Formylkynurenine + H2O <=> Formylanthranilate + L-Alanine (R03936, EC 3.7.1.3). Catalysed by kynureninase: Sputw3181_0261.
  L-Kynurenine => Anthranilate. L-Kynurenine + H2O <=> Anthranilate + L-Alanine (R00987, EC 3.7.1.3). Catalysed by kynureninase: Sputw3181_0261.
  2-Oxoadipate => Glutaryl-CoA. 2-Oxoadipate + CoA + NAD+ <=> Glutaryl-CoA + CO2 + NADH + H+ (R01933, EC 1.2.1.-). Catalysed by dihydrolipoyl dehydrogenase: Sputw3181_0528; 2-oxoglutarate dehydrogenase E2 component (dihydrolipoamide succinyltransferase): Sputw3181_1740.
  Crotonoyl-CoA => (S)-3-Hydroxybutanoyl-CoA. (S)-3-Hydroxybutanoyl-CoA <=> Crotonoyl-CoA + H2O (R03026, EC 4.2.1.17). Catalysed by 3-hydroxyacyl-CoA dehydrogenase / enoyl-CoA hydratase / 3-hydroxybutyryl-CoA epimerase: Sputw3181_1549; 3-hydroxyacyl-CoA dehydrogenase / enoyl-CoA hydratase / 3-hydroxybutyryl-CoA epimerase / enoyl-CoA isomerase: Sputw3181_0013.
  (S)-3-Hydroxybutanoyl-CoA => Acetoacetyl-CoA. (S)-3-Hydroxybutanoyl-CoA + NAD+ <=> Acetoacetyl-CoA + NADH + H+ (R01975, EC 1.1.1.35). Catalysed by 3-hydroxyacyl-CoA dehydrogenase / enoyl-CoA hydratase / 3-hydroxybutyryl-CoA epimerase: Sputw3181_1549; 3-hydroxyacyl-CoA dehydrogenase / enoyl-CoA hydratase / 3-hydroxybutyryl-CoA epimerase / enoyl-CoA isomerase: Sputw3181_0013.
  Acetoacetyl-CoA => Acetyl-CoA. 2 Acetyl-CoA <=> CoA + Acetoacetyl-CoA (R00238, EC 2.3.1.9). Catalysed by acetyl-CoA C-acetyltransferase: Sputw3181_2704.

The pathway described above: Tryptophan metabolism - Shewanella sp. W3-18-1
KEGG pathway shw00380
Class: Metabolism > Amino acid metabolism
